Cysteine metabolism in Saccharomyces cerevisiae S288C
Subsystem of iTO977 (Fxe/biomodels), a genome-scale metabolic model of Saccharomyces cerevisiae S288C. It holds 10 reactions and 9 genes.

1. Serine transacetylase, EC 2.3.1.30
   acetyl-CoA_C23H38N7O17P3S + L-serine_C3H7NO3 -> O-acetyl-L-serine_C5H9NO4 + coenzyme A_C21H36N7O16P3S  (cytoplasm)

2. Putative cysteine synthase, EC 2.5.1.47
   O-acetyl-L-serine_C5H9NO4 + H2S_H2S -> L-cysteine_C3H7NO2S + acetate_C2H4O2  (cytoplasm)
   Genes: MCY1 [YGR012W]

3. Homoserine O-acetyltransferase, EC 2.3.1.31
   acetyl-CoA_C23H38N7O17P3S + L-homoserine_C4H9NO3 <-> O-acetyl-L-homoserine_C6H11NO4 + coenzyme A_C21H36N7O16P3S  (cytoplasm)
   Genes: MET2 [YNL277W]

4. Putative cysteine synthase, EC 2.5.1.47
   tRNA(Cys) [mitochondrion] + ATP_C10H16N5O13P3 [mitochondrion] + L-cysteine_C3H7NO2S [mitochondrion] -> L-cysteinyl-tRNA(Cys) [mitochondrion] + AMP_C10H14N5O7P [cytoplasm] + diphosphate_H4O7P2 [mitochondrion]
   Genes: MCY1 [YGR012W]

5. Sulfate adenylyltransferase, EC 2.7.7.4
   sulfate_H2O4S + ATP_C10H16N5O13P3 -> diphosphate_H4O7P2 + 5'-adenylyl sulfate_C10H14N5O10PS  (cytoplasm)
   Genes: MET3 [YJR010W]

6. ADP-sulfurylase, EC 2.7.7.5
   sulfate_H2O4S + ADP_C10H15N5O10P2 <-> phosphate_H3O4P + 5'-adenylyl sulfate_C10H14N5O10PS  (cytoplasm)
   Genes: APA1 [YCL050C]

7. Adenylyl-sulfate kinase, EC 2.7.1.25
   5'-adenylyl sulfate_C10H14N5O10PS + ATP_C10H16N5O13P3 -> 3'-phospho-5'-adenylyl sulfate_C10H15N5O13P2S + ADP_C10H15N5O10P2  (cytoplasm)
   Genes: MET14 [YKL001C]

8. Phosphoadenosine phosphosulfate reductase, EC 1.8.4.8
   thioredoxin dithiol_C6H9NO2S2R2 + 3'-phospho-5'-adenylyl sulfate_C10H15N5O13P2S -> sulfite_H2O3S + thioredoxin disulfide_C6H7NO2S2R2 + adenosine 3',5'-bisphosphate_C10H15N5O10P2  (cytoplasm)
   Genes: MET16 [YPR167C]

9. 3'(2'),5'-bisphosphate nucleotidase, EC 3.1.3.7
   adenosine 3',5'-bisphosphate_C10H15N5O10P2 -> phosphate_H3O4P + AMP_C10H14N5O7P  (cytoplasm)
   Genes: MET22 [YOL064C]

10. Sulfite reductase [NADPH] subunit beta, EC 1.8.1.2
   sulfite_H2O3S + 3 NADPH_C21H30N7O17P3 <-> 3 NADP(+)_C21H28N7O17P3 + H2S_H2S  (cytoplasm)
   Genes: MET10 [YFR030W] or MET5 [YJR137C]